Transport, periplasmatic in Acinetobacter haemolyticus TG21157 (part 2 of 2)
Subsystem of AGORA2 Acinetobacter haemolyticus TG21157, a genome-scale metabolic model of Acinetobacter haemolyticus TG21157, version 2.01. It holds 273 reactions.

134. H2O Transport via Diffusion, periplasmatic
   H2O [periplasm] <=> H2O [cytosol]

135. hexanesulfonate diffusion extracellular to periplasm
   hexanesulfonate [extracellular space] <=> hexanesulfonate [periplasm]

136. hexanesulfonate transport via ABC system, periplasmatic
   ATP [cytosol] + H2O [cytosol] + hexanesulfonate [periplasm] => ADP [cytosol] + H+ [cytosol] + hexanesulfonate [cytosol] + phosphate [cytosol]

137. Mercury (Hg+2) ABC transporter, periplasmatic
   ATP [cytosol] + H2O [cytosol] + Hg2+ [cytosol] => ADP [cytosol] + H+ [cytosol] + Hg2+ [periplasm] + phosphate [cytosol]

138. Hg2+ diffusion extracellular to periplasm
   Hg2+ [extracellular space] <=> Hg2+ [periplasm]

139. L-histidine diffusion extracellular to periplasm
   L-histidine [extracellular space] <=> L-histidine [periplasm]

140. L-histidine reversible transport via proton symport, periplasmatic
   H+ [periplasm] + L-histidine [periplasm] <=> H+ [cytosol] + L-histidine [cytosol]

141. Hypoxanthine diffusion extracellular to periplasm
   Hypoxanthine [extracellular space] <=> Hypoxanthine [periplasm]

142. Hypoxanthine Transport, periplasmatic
   Hypoxanthine [periplasm] <=> Hypoxanthine [cytosol]

143. proton diffusion extracellular to periplasm
   H+ [extracellular space] <=> H+ [periplasm]

144. L-isoleucine diffusion extracellular to periplasm
   L-isoleucine [extracellular space] <=> L-isoleucine [periplasm]

145. L-isoleucine reversible transport via proton symport, periplasmatic
   H+ [periplasm] + L-isoleucine [periplasm] <=> H+ [cytosol] + L-isoleucine [cytosol]

146. Transport of L-Isoleucine  via Sodium Symport, periplasmatic
   L-isoleucine [periplasm] + Sodium [periplasm] => L-isoleucine [cytosol] + Sodium [cytosol]

147. Isethionic acid diffusion extracellular to periplasm
   Isethionic acid [extracellular space] <=> Isethionic acid [periplasm]

148. isethionate transport via ABC system, periplasmatic
   ATP [cytosol] + H2O [cytosol] + Isethionic acid [periplasm] => ADP [cytosol] + H+ [cytosol] + Isethionic acid [cytosol] + phosphate [cytosol]

149. Isoniazid diffusion extracellular to periplasm
   Isoniazid [extracellular space] <=> Isoniazid [periplasm]

150. Isoniazid permease, periplasmatic
   Isoniazid [periplasm] <=> Isoniazid [cytosol]

151. L-cysteate(1-) diffusion extracellular to periplasm
   L-cysteate(1-) [extracellular space] <=> L-cysteate(1-) [periplasm]

152. L-cysteate transport via ABC system, periplasmatic
   L-cysteate(1-) [periplasm] + ATP [cytosol] + H2O [cytosol] => L-cysteate(1-) [cytosol] + ADP [cytosol] + H+ [cytosol] + phosphate [cytosol]

153. L-leucine diffusion extracellular to periplasm
   L-leucine [extracellular space] <=> L-leucine [periplasm]

154. L-leucine reversible transport via proton symport, periplasmatic
   H+ [periplasm] + L-leucine [periplasm] <=> H+ [cytosol] + L-leucine [cytosol]

155. Transport of L-Leucine via Sodium Symport, periplasmatic
   L-leucine [periplasm] + Sodium [periplasm] => L-leucine [cytosol] + Sodium [cytosol]

156. L-lysine diffusion extracellular to periplasm
   L-lysine [extracellular space] <=> L-lysine [periplasm]

157. L-lysine transport out via proton antiport (cytoplasm to extracellular), periplasmatic
   H+ [periplasm] + L-lysine [cytosol] => H+ [cytosol] + L-lysine [periplasm]

158. Maltose diffusion extracellular to periplasm
   Maltose [extracellular space] <=> Maltose [periplasm]

159. maltose transport via PEP:Pyr PTS, periplasmatic
   Maltose [periplasm] + Phosphoenolpyruvate [cytosol] => Maltose 6-phosphate [cytosol] + Pyruvate [cytosol]

160. (S)-malate(2-) diffusion extracellular to periplasm
   L-malate [extracellular space] <=> L-malate [periplasm]

161. na1[c]/malate symporter, periplasmatic
   L-malate [periplasm] + Sodium [periplasm] <=> L-malate [cytosol] + Sodium [cytosol]

162. L-malate reversible transport via proton symport, periplasmatic
   H+ [periplasm] + L-malate [periplasm] <=> H+ [cytosol] + L-malate [cytosol]

163. D-Mannose diffusion extracellular to periplasm
   D-Mannose [extracellular space] <=> D-Mannose [periplasm]

164. D-mannose transport via PEP:Pyr PTS, periplasmatic
   D-Mannose [periplasm] + Phosphoenolpyruvate [cytosol] => D-Mannose 6-phosphate [cytosol] + Pyruvate [cytosol]

165. methanol diffusion extracellular to periplasm
   methanol [extracellular space] <=> methanol [periplasm]

166. Methanol Diffusion, periplasmatic
   methanol [periplasm] <=> methanol [cytosol]

167. L-methionyl-L-alanine diffusion extracellular to periplasm
   L-methionyl-L-alanine [extracellular space] <=> L-methionyl-L-alanine [periplasm]

168. L-methionyl-L-alanine transport via ABC system, periplasmatic
   ATP [cytosol] + H2O [cytosol] + L-methionyl-L-alanine [periplasm] => ADP [cytosol] + H+ [cytosol] + L-methionyl-L-alanine [cytosol] + phosphate [cytosol]

169. L-methionine-R-sulfoxide diffusion extracellular to periplasm
   L-methionine-R-sulfoxide [extracellular space] <=> L-methionine-R-sulfoxide [periplasm]

170. L-methionine R-oxide transport via ABC system, periplasmatic
   ATP [cytosol] + H2O [cytosol] + L-methionine-R-sulfoxide [periplasm] => ADP [cytosol] + H+ [cytosol] + L-methionine-R-sulfoxide [cytosol] + phosphate [cytosol]

171. L-Methionine Sulfoxide diffusion extracellular to periplasm
   L-Methionine Sulfoxide [extracellular space] <=> L-Methionine Sulfoxide [periplasm]

172. L-methionine S-oxide transport via ABC system, periplasmatic
   ATP [cytosol] + H2O [cytosol] + L-Methionine Sulfoxide [periplasm] => ADP [cytosol] + H+ [cytosol] + L-Methionine Sulfoxide [cytosol] + phosphate [cytosol]

173. D-Methionine diffusion extracellular to periplasm
   D-Methionine [extracellular space] <=> D-Methionine [periplasm]

174. D-methionine transport via ABC system, periplasmatic
   ATP [cytosol] + H2O [cytosol] + D-Methionine [periplasm] => ADP [cytosol] + H+ [cytosol] + D-Methionine [cytosol] + phosphate [cytosol]

175. L-methionine diffusion extracellular to periplasm
   L-methionine [extracellular space] <=> L-methionine [periplasm]

176. L-methionine transport via ABC system, periplasmatic
   ATP [cytosol] + H2O [cytosol] + L-methionine [periplasm] => ADP [cytosol] + H+ [cytosol] + L-methionine [cytosol] + phosphate [cytosol]

177. L-methionine reversible transport via proton symport, periplasmatic
   H+ [periplasm] + L-methionine [periplasm] <=> H+ [cytosol] + L-methionine [cytosol]

178. magnesium diffusion extracellular to periplasm
   magnesium [extracellular space] <=> magnesium [periplasm]

179. magnesium transport via ABC system, periplasmatic
   ATP [cytosol] + H2O [cytosol] + magnesium [periplasm] => ADP [cytosol] + H+ [cytosol] + magnesium [cytosol] + phosphate [cytosol]

180. magnesium transport in/out via permease (no H+), periplasmatic
   magnesium [cytosol] <=> magnesium [periplasm]

181. Menaquinone Secretion/ Uptake (Menaquinone 8), periplasmatic
   Menaquinone 8 [cytosol] <=> Menaquinone 8 [periplasm]

182. Menaquinone 8 diffusion extracellular to periplasm
   Menaquinone 8 [extracellular space] <=> Menaquinone 8 [periplasm]

183. Mn2+ diffusion extracellular to periplasm
   Mn2+ [extracellular space] <=> Mn2+ [periplasm]

184. manganese transport in via proton symport, periplasmatic
   H+ [periplasm] + Mn2+ [periplasm] => H+ [cytosol] + Mn2+ [cytosol]

185. D-Mannitol diffusion extracellular to periplasm
   D-Mannitol [extracellular space] <=> D-Mannitol [periplasm]

186. mannitol transport via PEP:Pyr PTS, periplasmatic
   D-Mannitol [periplasm] + Phosphoenolpyruvate [cytosol] => D-Mannitol 1-phosphate [cytosol] + Pyruvate [cytosol]

187. 3-(n-Morpholino)Propanesulfonic Acid diffusion extracellular to periplasm
   3-(n-Morpholino)Propanesulfonic Acid [extracellular space] <=> 3-(n-Morpholino)Propanesulfonic Acid [periplasm]

188. MOPS transport via ABC system, periplasmatic
   ATP [cytosol] + H2O [cytosol] + 3-(n-Morpholino)Propanesulfonic Acid [periplasm] => ADP [cytosol] + H+ [cytosol] + 3-(n-Morpholino)Propanesulfonic Acid [cytosol] + phosphate [cytosol]

189. methanesulfonate diffusion extracellular to periplasm
   methanesulfonate [extracellular space] <=> methanesulfonate [periplasm]

190. methanesulfonate transport via ABC system (periplasm), periplasmatic
   ATP [cytosol] + H2O [cytosol] + methanesulfonate [periplasm] => ADP [cytosol] + H+ [cytosol] + methanesulfonate [cytosol] + phosphate [cytosol]

191. Sodium diffusion extracellular to periplasm
   Sodium [extracellular space] <=> Sodium [periplasm]

192. Nitrosochloramphenicol diffusion extracellular to periplasm
   Nitrosochloramphenicol [extracellular space] <=> Nitrosochloramphenicol [periplasm]

193. Nitrosochloramphenicol transport, reversible, hypothetical reaction, periplasmatic
   Nitrosochloramphenicol [periplasm] <=> Nitrosochloramphenicol [cytosol]

194. Transport of Ammonium ion, periplasmatic
   Ammonium [periplasm] <=> Ammonium [cytosol]

195. Ammonium diffusion extracellular to periplasm
   Ammonium [extracellular space] <=> Ammonium [periplasm]

196. NMN diffusion extracellular to periplasm
   NMN [extracellular space] <=> NMN [periplasm]

197. NMN permease, periplasmatic
   NMN [periplasm] => NMN [cytosol]

198. Nitrite diffusion extracellular to periplasm
   Nitrite [extracellular space] <=> Nitrite [periplasm]

199. Nitrate diffusion extracellular to periplasm
   Nitrate [extracellular space] <=> Nitrate [periplasm]

200. nitrate transport via ABC system, periplasmatic, EC 3.6.3.26
   ATP [cytosol] + H2O [cytosol] + Nitrate [periplasm] => ADP [cytosol] + H+ [cytosol] + Nitrate [cytosol] + phosphate [cytosol]

201. nitrate transport in via proton symport, periplasmatic
   H+ [periplasm] + Nitrate [periplasm] => H+ [cytosol] + Nitrate [cytosol]

202. nitrate transport in via nitrite antiport, periplasmatic
   Nitrite [cytosol] + Nitrate [periplasm] => Nitrite [periplasm] + Nitrate [cytosol]

203. Nitrazepam, Benzalin, Neozepam diffusion extracellular to periplasm
   Nitrazepam, Benzalin, Neozepam [extracellular space] <=> Nitrazepam, Benzalin, Neozepam [periplasm]

204. Nitrazepam transport, reversible, hypothetical reaction, periplasmatic
   Nitrazepam, Benzalin, Neozepam [periplasm] <=> Nitrazepam, Benzalin, Neozepam [cytosol]

205. O2 transport in via diffusion, periplasmatic
   O2 [periplasm] => O2 [cytosol]

206. O2 diffusion extracellular to periplasm
   O2 [extracellular space] <=> O2 [periplasm]

207. octadecanoate (n-C18:0) diffusion extracellular to periplasm
   octadecanoate (n-C18:0) [extracellular space] <=> octadecanoate (n-C18:0) [periplasm]

208. Octadecanoate transport via proton symport, periplasmatic
   H+ [periplasm] + octadecanoate (n-C18:0) [periplasm] => H+ [cytosol] + octadecanoate (n-C18:0) [cytosol]

209. Oxalate secretion by diffusion, periplasmatic
   oxalate(2-) [cytosol] => oxalate(2-) [periplasm]

210. oxalate(2-) diffusion extracellular to periplasm
   oxalate(2-) [extracellular space] <=> oxalate(2-) [periplasm]

211. Lead diffusion extracellular to periplasm
   Lead [extracellular space] <=> Lead [periplasm]

212. Lead (Pb+2) ABC transporter, periplasmatic
   ATP [cytosol] + H2O [cytosol] + Lead [cytosol] => ADP [cytosol] + H+ [cytosol] + Lead [periplasm] + phosphate [cytosol]

213. Protoheme diffusion extracellular to periplasm
   Protoheme [extracellular space] <=> Protoheme [periplasm]

214. Heme transport via ABC system, periplasmatic
   ATP [cytosol] + H2O [cytosol] + Protoheme [periplasm] => ADP [cytosol] + H+ [cytosol] + Protoheme [cytosol] + phosphate [cytosol]

215. L-phenylalanine diffusion extracellular to periplasm
   L-phenylalanine [extracellular space] <=> L-phenylalanine [periplasm]

216. L-phenylalanine transport via proton symport, periplasmatic
   H+ [periplasm] + L-phenylalanine [periplasm] => H+ [cytosol] + L-phenylalanine [cytosol]

217. Transport of L-Phenylalanine  via Diffusion, periplasmatic
   L-phenylalanine [periplasm] <=> L-phenylalanine [cytosol]

218. Pimelate diffusion extracellular to periplasm
   Pimelate [extracellular space] <=> Pimelate [periplasm]

219. pimelate transport via diffusion, reversible, periplasmatic
   Pimelate [periplasm] <=> Pimelate [cytosol]

220. phosphate transport via ABC system, periplasmatic
   ATP [cytosol] + H2O [cytosol] + phosphate [periplasm] => ADP [cytosol] + H+ [cytosol] + 2 phosphate [cytosol]

221. PIt6b irreversible, periplasmatic
   H+ [periplasm] + phosphate [periplasm] => H+ [cytosol] + phosphate [cytosol]

222. PIt7ir, periplasmatic
   3 Sodium [periplasm] + phosphate [periplasm] => 3 Sodium [cytosol] + phosphate [cytosol]

223. hydrogenphosphate diffusion extracellular to periplasm
   phosphate [extracellular space] <=> phosphate [periplasm]

224. (R)-Pantothenate diffusion extracellular to periplasm
   (R)-Pantothenate [extracellular space] <=> (R)-Pantothenate [periplasm]

225. Pantothenate sodium symporter, periplasmatic
   Sodium [periplasm] + (R)-Pantothenate [periplasm] => Sodium [cytosol] + (R)-Pantothenate [cytosol]

226. Diphosphate export via proton symport, periplasmatic
   H+ [cytosol] + Diphosphate [cytosol] => H+ [periplasm] + Diphosphate [periplasm]

227. Diphosphate diffusion extracellular to periplasm
   Diphosphate [extracellular space] <=> Diphosphate [periplasm]

228. L-proline diffusion extracellular to periplasm
   L-proline [extracellular space] <=> L-proline [periplasm]

229. L-proline transport via ABC system, periplasmatic
   ATP [cytosol] + H2O [cytosol] + L-proline [periplasm] => ADP [cytosol] + H+ [cytosol] + phosphate [cytosol] + L-proline [cytosol]

230. proline transporter, periplasmatic
   Sodium [periplasm] + L-proline [periplasm] <=> Sodium [cytosol] + L-proline [cytosol]

231. R406 diffusion extracellular to periplasm
   R406 [extracellular space] <=> R406 [periplasm]

232. R788 (Fostamatinib) diffusion extracellular to periplasm
   R788 (Fostamatinib) [extracellular space] <=> R788 (Fostamatinib) [periplasm]

233. D-ribose diffusion extracellular to periplasm
   D-ribose [extracellular space] <=> D-ribose [periplasm]

234. D-ribose transport via ABC system, periplasmatic, EC 3.6.3.17
   ATP [cytosol] + H2O [cytosol] + D-ribose [periplasm] => ADP [cytosol] + H+ [cytosol] + phosphate [cytosol] + D-ribose [cytosol]

235. D-ribose transport out via ABC system, periplasmatic
   ATP [cytosol] + H2O [cytosol] + D-ribose [cytosol] => ADP [cytosol] + H+ [cytosol] + phosphate [cytosol] + D-ribose [periplasm]

236. Salicin diffusion extracellular to periplasm
   Salicin [extracellular space] <=> Salicin [periplasm]

237. salicin transport via PEP:Pyr PTS, periplasmatic
   Phosphoenolpyruvate [cytosol] + Salicin [periplasm] => Pyruvate [cytosol] + Salicin 6-phosphate [cytosol]

238. D-glucitol diffusion extracellular to periplasm
   D-glucitol [extracellular space] <=> D-glucitol [periplasm]

239. D sorbitol transport via PEPPyr PTS, periplasmatic
   Phosphoenolpyruvate [cytosol] + D-glucitol [periplasm] => Pyruvate [cytosol] + D-Sorbitol 6-phosphate [cytosol]

240. D-serine diffusion extracellular to periplasm
   D-serine [extracellular space] <=> D-serine [periplasm]

241. d_Serine transport via proton symport, periplasmatic
   H+ [periplasm] + D-serine [periplasm] <=> H+ [cytosol] + D-serine [cytosol]

242. L-serine diffusion extracellular to periplasm
   L-serine [extracellular space] <=> L-serine [periplasm]

243. L-serine reversible transport via proton symport, periplasmatic
   H+ [periplasm] + L-serine [periplasm] <=> H+ [cytosol] + L-serine [cytosol]

244. sulfate diffusion extracellular to periplasm
   sulfate [extracellular space] <=> sulfate [periplasm]

245. sulfate transport in via proton symport, periplasmatic
   H+ [periplasm] + sulfate [periplasm] <=> H+ [cytosol] + sulfate [cytosol]

246. sulfate transport via ABC system, periplasmatic, EC 3.6.3.25
   ATP [cytosol] + H2O [cytosol] + sulfate [periplasm] => ADP [cytosol] + H+ [cytosol] + phosphate [cytosol] + sulfate [cytosol]

247. Spermidine diffusion extracellular to periplasm
   Spermidine [extracellular space] <=> Spermidine [periplasm]

248. spermidine transport via ABC system, periplasmatic, EC 3.6.3.31
   ATP [cytosol] + H2O [cytosol] + Spermidine [periplasm] => ADP [cytosol] + H+ [cytosol] + phosphate [cytosol] + Spermidine [cytosol]

249. Succinate diffusion extracellular to periplasm
   Succinate [extracellular space] <=> Succinate [periplasm]

250. succinate transport via proton symport, periplasmatic
   H+ [periplasm] + Succinate [periplasm] <=> H+ [cytosol] + Succinate [cytosol]

251. Sucrose diffusion extracellular to periplasm
   Sucrose [extracellular space] <=> Sucrose [periplasm]

252. sucrose transport via PEP:Pyr PTS, periplasmatic
   Phosphoenolpyruvate [cytosol] + Sucrose [periplasm] => Pyruvate [cytosol] + Sucrose 6-phosphate [cytosol]

253. sulfoacetate diffusion extracellular to periplasm
   sulfoacetate [extracellular space] <=> sulfoacetate [periplasm]

254. sulfoacetate transport via ABC system, periplasmatic
   ATP [cytosol] + H2O [cytosol] + sulfoacetate [periplasm] => ADP [cytosol] + H+ [cytosol] + phosphate [cytosol] + sulfoacetate [cytosol]

255. Taurine diffusion extracellular to periplasm
   Taurine [extracellular space] <=> Taurine [periplasm]

256. taurine transport via ABC system, periplasmatic, EC 3.6.3.36
   ATP [cytosol] + H2O [cytosol] + Taurine [periplasm] => ADP [cytosol] + H+ [cytosol] + phosphate [cytosol] + Taurine [cytosol]

257. Thiamin diffusion extracellular to periplasm
   Thiamin [extracellular space] <=> Thiamin [periplasm]

258. thiamine transport via ABC system, periplasmatic
   ATP [cytosol] + H2O [cytosol] + Thiamin [periplasm] => ADP [cytosol] + H+ [cytosol] + phosphate [cytosol] + Thiamin [cytosol]

259. Trehalose diffusion extracellular to periplasm
   Trehalose [extracellular space] <=> Trehalose [periplasm]

260. trehalose transport via PEP:Pyr PTS, periplasmatic, EC 2.7.1.69
   Phosphoenolpyruvate [cytosol] + Trehalose [periplasm] => Pyruvate [cytosol] + alpha,alpha-Trehalose 6-phosphate [cytosol]

261. L-tryptophan diffusion extracellular to periplasm
   L-tryptophan [extracellular space] <=> L-tryptophan [periplasm]

262. thiosulfate(2-) diffusion extracellular to periplasm
   thiosulfate(2-) [extracellular space] <=> thiosulfate(2-) [periplasm]

263. thiosulfate transport via ABC system, periplasmatic, EC 3.6.3.25
   ATP [cytosol] + H2O [cytosol] + thiosulfate(2-) [periplasm] => ADP [cytosol] + H+ [cytosol] + phosphate [cytosol] + thiosulfate(2-) [cytosol]

264. tetradecanoate (n-C14:0) diffusion extracellular to periplasm
   tetradecanoate (n-C14:0) [extracellular space] <=> tetradecanoate (n-C14:0) [periplasm]

265. Tetradecanoate (Transport), periplasmatic
   tetradecanoate (n-C14:0) [periplasm] <=> tetradecanoate (n-C14:0) [cytosol]

266. L-tyrosine diffusion extracellular to periplasm
   L-tyrosine [extracellular space] <=> L-tyrosine [periplasm]

267. uracil diffusion extracellular to periplasm
   uracil [extracellular space] <=> uracil [periplasm]

268. uracil transport in via proton symport, periplasmatic
   H+ [periplasm] + uracil [periplasm] => H+ [cytosol] + uracil [cytosol]

269. L-valine diffusion extracellular to periplasm
   L-valine [extracellular space] <=> L-valine [periplasm]

270. L-valine reversible transport via proton symport, periplasmatic
   H+ [periplasm] + L-valine [periplasm] <=> H+ [cytosol] + L-valine [cytosol]

271. L-Valine Transport in via Sodium Symport, periplasmatic
   Sodium [periplasm] + L-valine [periplasm] => Sodium [cytosol] + L-valine [cytosol]

272. Xanthine diffusion extracellular to periplasm
   Xanthine [extracellular space] <=> Xanthine [periplasm]

273. xanthine transport in via proton symport, periplasmatic
   H+ [periplasm] + Xanthine [periplasm] <=> H+ [cytosol] + Xanthine [cytosol]